2026098.4 (emmamglass/Gardnerella_Pangenome): Aminobenzoate degradation
Organism: Bifidobacteriaceae bacterium NR026
3 reactions and 3 genes.
The model file names no subsystems; reactions are grouped by the subsystem or pathway that their identifiers have in BiGG, VMH, KEGG or MetaCyc, so a group may be only a fragment of its pathway.
Identifiers like lagg:B0E33_10030 are KEGG genes, often of other species, which seem to stand in for this genome's matching genes.

1. nitrosobenzene:NADP+ oxidoreductase (rxn31962_c), EC 1.7.1.-
   Nitrobenzol + NADPH + H+ <=> Nitrosobenzene + H2O + NADP  (cytosol)
   Genes: ag:AAK26512

2. hydroxylaminobenzene:NADP+ oxidoreductase (rxn32220_c), EC 1.7.1.-
   NADPH + H+ + Nitrosobenzene <=> N-Hydroxyarylamine + NADP  (cytosol)
   Genes: ag:AAK26512

3. Acylamide aminohydrolase (rxn03869_c), EC 3.5.1.4
   Benzamide + H2O => Benzoate + NH3  (cytosol)
   Genes: lagg:B0E33_10030 or vei:Veis_0353

Genes: ag:AAK26512, lagg:B0E33_10030, vei:Veis_0353